. (ModelSEED/MicrobiomeNotebooks): Reactions with no subsystem (part 1 of 2)
Organism: Alistipes shahii WAL 8301
269 reactions and 204 genes.

- 24 UDP-glucose + Palmitoyllipoteichoic acid (n=24), linked, unsubstituted <-> 24 UDP + Palmitoyllipoteichoic acid (n=24), linked, glucose substituted in the cytosol. palmitoyl-lipoteichoic acid synthesis (n=24), linked, glucose substituted (EC 2.4.1.52), encoded by PBKEAC_08820.
- ATP + CoA + fa6 -> PPi + AMP + fa6coa in the cytosol. FACOAL160(ISO) (EC 6.2.1.3), encoded by PBKEAC_01355 or PBKEAC_11070 or PBKEAC_15395.
- CoA + Myristoyl-ACP <-> Myristoyl-CoA + ACP in the cytosol. [Acyl-carrier-protein] acetyltransferase, encoded by PBKEAC_02030.
- CoA + H+ + Octodecanoyl-ACP <-> strcoa + ACP in the cytosol. stearyl-ACP:[acyl-carrier-protein] transferase (EC 2.3.1.3), encoded by PBKEAC_00430.
- ATP + ACP + hexadecenoate -> PPi + AMP + 2 H+ + Hexadecenoyl-ACP in the cytosol. acyl-[acyl-carrier-protein] synthetase  (n-C16:1) (EC 6.2.1.20), encoded by PBKEAC_12080.
- ATP + ddca + ACP -> PPi + AMP + H+ + Dodecanoyl-ACP in the cytosol. laurate-[acyl-carrier-protein] ligase (EC 6.2.1.20), encoded by PBKEAC_12080.
- Glycerol-3-phosphate + Dodecanoyl-ACP -> ACP + 1-dodecanoyl-sn-glycerol 3-phosphate in the cytosol. glycerol-3-phosphate acyltransferase (C12:0) (EC 2.3.1.15), encoded by PBKEAC_12080.
- ATP + ACP + tetradecenoate -> PPi + AMP + 2 H+ + Tetradecenoyl-ACP in the cytosol. acyl-[acyl-carrier-protein] synthetase  (n-C14:1) (EC 6.2.1.20), encoded by PBKEAC_12080.
- 2 H+ + Glycerol-3-phosphate + Tetradecenoyl-ACP -> ACP + 1-tetradec-7-enoyl-sn-glycerol 3-phosphate in the cytosol. glycerol-3-phosphate acyltransferase (C14:1) (EC 2.3.1.15), encoded by PBKEAC_12080.
- 0.0332 DNA + 0.6256 Protein + 0.2202 mRNA + 0.00548423 CoM + 0.00548423 5-O-({[(2S)-1-{[(1S)-1-carboxylato-4-{[(1S)-1-carboxylato-4-{[(1S)-1,3-dicarboxylatopropyl]amino}-4-oxobutyl]amino}-4-oxobutyl]amino}-1-oxopropan-2-yl]oxy}phosphinato)-1-deoxy-1-(8-hydroxy-2,4-dioxo-2H-pyrimido[4,5-b]quinolin-3-id-10(4H)-yl)-D-ribitol + 0.00548423 Calomide + 0.00548423 HTP + 0.00548423 Tetrahydrofolate + 0.00548423 Acetyl-CoA + 0.00548423 CoA + 0.00548423 NAD + 0.00548423 NADH + 0.00548423 NADP + 0.00548423 NADPH + 0.00548423 Succinyl-CoA + 0.00548423 methanofuran b + 0.00548423 Putrescine + 0.00548423 Spermidine + 0.00548423 ACP + 0.0106068 2,3-bis-O-geranylgeranyl-sn-glycero-1-phosphoethanolamine + 0.0106068 (2S)-2,3-bis{[(3R,7R,11R)-3,7,11,15-tetramethylhexadecyl]oxy}propyl (1S,2R,3S,4S,5R,6R)-2,3,4,6-tetrahydroxy-5-(phosphonatooxy)cyclohexyl phosphate + 0.0106068 2,3-O-diphytanyl-sn-glycero-1-phospho-myo-inositol + 0.0106068 2,3-O-phytanyl-sn-glycero-1-phosphoethanolamine + 0.0106068 (2S,8S,12E,16E,20E)-2-azaniumyl-13,17,21,25-tetramethyl-5-oxido-8-{[(2E,6E,10E)-3,7,11,15-tetramethylhexadeca-2,6,10,14-tetraen-1-yl]oxy}-4,6,10-trioxa-5-phosphahexacosa-12,16,20,24-tetraen-1-oate 5-oxide + 0.0106068 (2S,8S,13R,17R,21R)-2-azaniumyl-13,17,21,25-tetramethyl-5-oxido-8-{[(3R,7R,11R)-3,7,11,15-tetramethylhexadecyl]oxy}-4,6,10-trioxa-5-phosphahexacosan-1-oate 5-oxide + 0.00432681 UDP-glucose + 0.00432681 UDP-galactose + 0.00432681 UDP-N-acetyl-D-galactosamine + 0.00432681 UDPglucuronate + 40 ATP + 40 H2O -> 0.00548423 Dimethylbenzimidazole + 0.00548423 Cobinamide + 39.9945 ADP + 0.00548423 apo-ACP + 39.9945 Phosphate + 40 H+ + Biomass in the cytosol. GramNegativeBiomass, no gene assigned.
- H2O + 1-tetradec-7-enoyl-sn-glycerol 3-phosphate -> 2 H+ + Glycerol-3-phosphate + tetradecenoate in the cytosol. Lysophospholipase L1 (2-acylglycerophosphotidate, n-C14:1) (periplasm) (EC 3.1.1.5), encoded by PBKEAC_08565 or PBKEAC_08570 or PBKEAC_09150 or PBKEAC_09155.
- H2O + 2-dodecanoyl-sn-glycerol 3-phosphate <-> 2 H+ + Glycerol-3-phosphate + ddca in the cytosol. Lysophospholipase L2 (2-acylglycerophosphotidate, n-C12:0) (EC 3.1.1.5), encoded by PBKEAC_08565 or PBKEAC_08570 or PBKEAC_09150 or PBKEAC_09155.
- H2O + 1-dodecanoyl-sn-glycerol 3-phosphate <-> H+ + Glycerol-3-phosphate + ddca in the cytosol. Lysophospholipase L1 (2-acylglycerophosphotidate, n-C12:0) (periplasm) (EC 3.1.1.5), encoded by PBKEAC_08565 or PBKEAC_08570 or PBKEAC_09150 or PBKEAC_09155.
- H2O + 2-octadec-11-enoyl-sn-glycerol 3-phosphate <-> 2 H+ + Glycerol-3-phosphate + octadecenoate in the cytosol. Lysophospholipase L2 (2-acylglycerophosphotidate, n-C18:1) (EC 3.1.1.5), encoded by PBKEAC_08565 or PBKEAC_08570 or PBKEAC_09150 or PBKEAC_09155.
- H2O + 1-octadec-11-enoyl-sn-glycerol 3-phosphate <-> 2 H+ + Glycerol-3-phosphate + octadecenoate in the cytosol. Lysophospholipase L1 (2-acylglycerophosphotidate, n-C18:1) (periplasm) (EC 3.1.1.5), encoded by PBKEAC_08565 or PBKEAC_08570 or PBKEAC_09150 or PBKEAC_09155.
- H2O + 1-hexadecanoyl-sn-glycerol 3-phosphate <-> 2 H+ + Glycerol-3-phosphate + Palmitate in the cytosol. Lysophospholipase L1 (2-acylglycerophosphotidate, n-C16:0) (periplasm) (EC 3.1.1.5), encoded by PBKEAC_08565 or PBKEAC_08570 or PBKEAC_09150 or PBKEAC_09155.
- H2O + 2-octadecanoyl-sn-glycerol 3-phosphate <-> 2 H+ + Glycerol-3-phosphate + ocdca in the cytosol. Lysophospholipase L2 (2-acylglycerophosphotidate, n-C18:0) (EC 3.1.1.5), encoded by PBKEAC_08565 or PBKEAC_08570 or PBKEAC_09150 or PBKEAC_09155.
- H2O + 1-octadecanoyl-sn-glycerol 3-phosphate <-> H+ + Glycerol-3-phosphate + ocdca in the cytosol. Lysophospholipase L1 (2-acylglycerophosphotidate, n-C18:0) (periplasm) (EC 3.1.1.5), encoded by PBKEAC_08565 or PBKEAC_08570 or PBKEAC_09150 or PBKEAC_09155.
- H2O + 2-hexadec-9-enoyl-sn-glycerol 3-phosphate <-> 2 H+ + Glycerol-3-phosphate + hexadecenoate in the cytosol. Lysophospholipase L2 (2-acylglycerophosphotidate, n-C16:1) (EC 3.1.1.5), encoded by PBKEAC_08565 or PBKEAC_08570 or PBKEAC_09150 or PBKEAC_09155.
- H2O + 2-hexadecanoyl-sn-glycerol 3-phosphate <-> 2 H+ + Glycerol-3-phosphate + Palmitate in the cytosol. Lysophospholipase L2 (2-acylglycerophosphotidate, n-C16:0) (EC 3.1.1.5), encoded by PBKEAC_08565 or PBKEAC_08570 or PBKEAC_09150 or PBKEAC_09155.
- H2O + 2-tetradecanoyl-sn-glycerol 3-phosphate <-> 2 H+ + Glycerol-3-phosphate + Myristic acid in the cytosol. Lysophospholipase L2 (2-acylglycerophosphotidate, n-C14:0) (EC 3.1.1.5), encoded by PBKEAC_08565 or PBKEAC_08570 or PBKEAC_09150 or PBKEAC_09155.
- H2O + Glycerophosphoserine <-> L-Serine + H+ + Glycerol-3-phosphate in the cytosol. Glycerophosphodiester phosphodiesterase (Glycerophosphoserine) (EC 3.1.4.46), encoded by PBKEAC_02060 or PBKEAC_02175 or PBKEAC_02370 or PBKEAC_03790 or PBKEAC_05130 or PBKEAC_07775 or PBKEAC_09170 or PBKEAC_09175 or PBKEAC_09180 or PBKEAC_09185 or PBKEAC_11035.
- L-Serine + CDP-1,2-diisohexadecanoylglycerol -> CMP + 2 H+ + Diisohexadecanoylphosphatidylserine in the cytosol. isohexadecanoyl-CDPdiacylglycerol-serine O-phosphatidyltransferase (EC 2.7.8.8), encoded by PBKEAC_03500.
- 2 H+ + Diisohexadecanoylphosphatidylserine -> CO2 + Diisohexadecanoylphosphatidylethanolamine in the cytosol. isohexadecanoyl-phosphatidylserine decarboxylase (EC 4.1.1.65), encoded by PBKEAC_03130.
- L-Serine + CDP-1,2-diisotetradecanoylglycerol -> CMP + 2 H+ + Diisotetradecanoylphosphatidylserine in the cytosol. isotetradecanoyl-CDPdiacylglycerol-serine O-phosphatidyltransferase (EC 2.7.8.8), encoded by PBKEAC_03500.
- 2 H+ + Diisotetradecanoylphosphatidylserine -> CO2 + Diisotetradecanoylphosphatidylethanolamine in the cytosol. isotetradecanoyl-phosphatidylserine decarboxylase (EC 4.1.1.65), encoded by PBKEAC_03130.
- L-Serine + CDP-1,2-ditetradecanoylglycerol -> CMP + 2 H+ + phosphatidylserine ditetradecanoyl in the cytosol. Phosphatidylserine syntase (n-C14:0) (EC 2.7.8.8), encoded by PBKEAC_03500.
- 2 H+ + phosphatidylserine ditetradecanoyl -> CO2 + phosphatidylethanolamine ditetradecanoyl in the cytosol. Phosphatidylserine decarboxylase (n-C14:0) (EC 4.1.1.65), encoded by PBKEAC_03130.
- L-Serine + CDP-1,2-dihexadec-9-enoylglycerol -> CMP + 2 H+ + phosphatidylserine dihexadec-9-enoyl in the cytosol. Phosphatidylserine syntase (n-C16:1) (EC 2.7.8.8), encoded by PBKEAC_03500.
- 2 H+ + phosphatidylserine dihexadec-9-enoyl -> CO2 + phosphatidylethanolamine dihexadec-9enoyl in the cytosol. Phosphatidylserine decarboxylase (n-C16:1) (EC 4.1.1.65), encoded by PBKEAC_03130.
- L-Serine + CDP-1,2-dianteisopentadecanoylglycerol -> CMP + 2 H+ + Dianteisopentadecanoylphosphatidylserine in the cytosol. anteisopentadecanoyl-CDPdiacylglycerol-serine O-phosphatidyltransferase (EC 2.7.8.8), encoded by PBKEAC_03500.
- 2 H+ + Dianteisopentadecanoylphosphatidylserine -> CO2 + Dianteisopentadecanoylphosphatidylethanolamine in the cytosol. anteisopentadecanoyl-phosphatidylserine decarboxylase (EC 4.1.1.65), encoded by PBKEAC_03130.
- L-Serine + CDP-1,2-dianteisoheptadecanoylglycerol -> CMP + 2 H+ + Dianteisoheptadecanoylphosphatidylserine in the cytosol. anteisoheptadecanoyl-CDPdiacylglycerol-serine O-phosphatidyltransferase (EC 2.7.8.8), encoded by PBKEAC_03500.
- 2 H+ + Dianteisoheptadecanoylphosphatidylserine -> CO2 + Dianteisoheptadecanoylphosphatidylethanolamine in the cytosol. anteisoheptadecanoyl-phosphatidylserine decarboxylase (EC 4.1.1.65), encoded by PBKEAC_03130.
- L-Serine + CDP-1,2-dioctadecanoylglycerol -> CMP + 2 H+ + phosphatidylserine dioctadecanoyl in the cytosol. Phosphatidylserine syntase (n-C18:0) (EC 2.7.8.8), encoded by PBKEAC_03500.
- 2 H+ + phosphatidylserine dioctadecanoyl -> CO2 + phosphatidylethanolamine dioctadecanoyl in the cytosol. Phosphatidylserine decarboxylase (n-C18:0) (EC 4.1.1.65), encoded by PBKEAC_03130.
- 0.760143 L-Alanine + 27.7021 H2O + 35.617 ATP + 0.437749 L-Arginine + 0.356744 L-Asparagine + 0.356744 L-Aspartate + 0.135503 L-Cysteine + 0.38947 L-Glutamine + 0.38947 L-Glutamate + 0.9066 Glycine + 0.140237 L-Histidine + 0.429905 L-Isoleucine + 0.666697 L-Leucine + 0.507799 L-Lysine + 0.227461 L-Methionine + 0.274117 L-Phenylalanine + 0.327128 L-Proline + 0.319284 L-Serine + 0.375405 L-Threonine + 0.0841142 L-Tryptophan + 0.204066 L-Tyrosine + 0.626262 L-Valine -> Protein + 35.617 ADP + 35.617 Phosphate + 35.617 H+ in the cytosol. Protein synthesis (B. subtilis), encoded by PBKEAC_03195 and PBKEAC_12695 and PBKEAC_09350 and PBKEAC_06700 and PBKEAC_12165 and PBKEAC_04365 and PBKEAC_06690 and PBKEAC_03565 and PBKEAC_09490 and PBKEAC_06635 and PBKEAC_08775 and PBKEAC_06675 and PBKEAC_06775 and PBKEAC_11025 and PBKEAC_06770 and PBKEAC_04370 and PBKEAC_06745 and PBKEAC_09520 and PBKEAC_01165 and PBKEAC_00100 and PBKEAC_04360 and PBKEAC_06695 and PBKEAC_06640 and PBKEAC_12265 and PBKEAC_06710 and PBKEAC_12700 and PBKEAC_04725 and PBKEAC_14460 and PBKEAC_06665 and PBKEAC_06730 and PBKEAC_09495 and PBKEAC_06680 and PBKEAC_03265 and PBKEAC_06625 and PBKEAC_06670 and PBKEAC_06720 and PBKEAC_04375 and PBKEAC_06685 and PBKEAC_06725 and PBKEAC_06740 and PBKEAC_06715 and PBKEAC_15370 and PBKEAC_06630 and PBKEAC_06660 and PBKEAC_14465 and PBKEAC_15255 and PBKEAC_06760 and PBKEAC_14470 and PBKEAC_10810 and PBKEAC_10340 and PBKEAC_09500 and PBKEAC_03225 and PBKEAC_07870 and PBKEAC_08450 and PBKEAC_14495 and PBKEAC_12270 and PBKEAC_11090 and PBKEAC_03160 and PBKEAC_06790 and PBKEAC_16015 and PBKEAC_07660 and PBKEAC_07625 and PBKEAC_06735 and PBKEAC_06930 and PBKEAC_06615 and PBKEAC_06755 and PBKEAC_06595 and PBKEAC_04430 and PBKEAC_09395 and PBKEAC_11145 and PBKEAC_06750 and PBKEAC_04720 and PBKEAC_06705.
- L-Serine + CDP-1,2-didodecanoylglycerol -> CMP + 2 H+ + phosphatidylserine didodecanoyl in the cytosol. Phosphatidylserine syntase (n-C12:0) (EC 2.7.8.8), encoded by PBKEAC_03500.
- 2 H+ + phosphatidylserine didodecanoyl -> CO2 + phosphatidylethanolamine didodecanoyl in the cytosol. Phosphatidylserine decarboxylase (n-C12:0) (EC 4.1.1.65), encoded by PBKEAC_03130.
- L-Serine + CDP-1,2-diisopentadecanoylglycerol -> CMP + 2 H+ + Diisopentadecanoylphosphatidylserine in the cytosol. isopentadecanoyl-CDPdiacylglycerol-serine O-phosphatidyltransferase (EC 2.7.8.8), encoded by PBKEAC_03500.
- 2 H+ + Diisopentadecanoylphosphatidylserine -> CO2 + Diisopentadecanoylphosphatidylethanolamine in the cytosol. isopentadecanoyl-phosphatidylserine decarboxylase (EC 4.1.1.65), encoded by PBKEAC_03130.
- L-Serine + CDP-1,2-diisoheptadecanoylglycerol -> CMP + 2 H+ + Diisoheptadecanoylphosphatidylserine in the cytosol. isoheptadecanoyl-CDPdiacylglycerol-serine O-phosphatidyltransferase (EC 2.7.8.8), encoded by PBKEAC_03500.
- 2 H+ + Diisoheptadecanoylphosphatidylserine -> CO2 + Diisoheptadecanoylphosphatidylethanolamine in the cytosol. isoheptadecanoyl-phosphatidylserine decarboxylase (EC 4.1.1.65), encoded by PBKEAC_03130.
- L-Serine + CDP-1,2-dioctadec-11-enoylglycerol -> CMP + 2 H+ + phosphatidylserine dioctadec-11-enoyl in the cytosol. Phosphatidylserine syntase (n-C18:1) (EC 2.7.8.8), encoded by PBKEAC_03500.
- 2 H+ + phosphatidylserine dioctadec-11-enoyl -> CO2 + phosphatidylethanolamine dioctadec-11-enoyl in the cytosol. Phosphatidylserine decarboxylase (n-C18:1) (EC 4.1.1.65), encoded by PBKEAC_03130.
- L-Serine + CDP-1,2-ditetradec-7-enoylglycerol -> CMP + 2 H+ + phosphatidylserine ditetradec-7-enoyl in the cytosol. Phosphatidylserine syntase (n-C14:1) (EC 2.7.8.8), encoded by PBKEAC_03500.
- 2 H+ + phosphatidylserine ditetradec-7-enoyl -> CO2 + phosphatidylethanolamine ditetradec-7-enoyl in the cytosol. Phosphatidylserine decarboxylase (n-C14:1) (EC 4.1.1.65), encoded by PBKEAC_03130.
- L-Serine + CDP-1,2-dihexadecanoylglycerol -> CMP + 2 H+ + phosphatidylserine dihexadecanoyl in the cytosol. Phosphatidylserine syntase (n-C16:0) (EC 2.7.8.8), encoded by PBKEAC_03500.
- 2 H+ + phosphatidylserine dihexadecanoyl -> CO2 + phosphatidylethanolamine dihexadecanoyl in the cytosol. Phosphatidylserine decarboxylase (n-C16:0) (EC 4.1.1.65), encoded by PBKEAC_03130.
- applipoprotein + phosphatidylethanolamine dihexadecanoyl <-> H+ + Lipoprotein + 2-Acyl-sn-glycero-3-phosphoethanolamine (n-C16:0) in the cytosol. apolipoprotein N-acyltransferase (phosphatidylethanolamine, periplasm), encoded by PBKEAC_08260.
- applipoprotein + Phosphatidylglycerol dihexadecanoyl <-> H+ + Lipoprotein + 2-Acyl-sn-glycero-3-phosphoglycerol hexadecanoyl in the cytosol. apolipoprotein N-acyltransferase (phosphatidylglycerol, periplasm), encoded by PBKEAC_08260.
- H2O + 2-Acyl-sn-glycero-3-phosphoglycerol hexadecanoyl <-> H+ + Palmitate + Glycerophosphoglycerol in the cytosol. Lysophospholipase L2 (2-acylglycerophosphoglycerol, n-C16:0) (EC 3.1.1.5), encoded by PBKEAC_08565 or PBKEAC_08570 or PBKEAC_09150 or PBKEAC_09155.
- H2O + 2-Acyl-sn-glycero-3-phosphoethanolamine (n-C16:0) <-> H+ + Palmitate + Glycerophosphoethanolamine in the cytosol. Lysophospholipase L2 (2-acylglycerophosphoethanolamine, n-C16:0) (EC 3.1.1.5), encoded by PBKEAC_08565 or PBKEAC_08570 or PBKEAC_09150 or PBKEAC_09155.
- H2O + 1-Acyl-sn-glycero-3-phosphoglycerol hexadecanoyl <-> H+ + Palmitate + Glycerophosphoglycerol in the cytosol. Lysophospholipase L1 (2-acylglycerophosphoglycerol, n-C16:0) (periplasm) (EC 3.1.1.5), encoded by PBKEAC_08565 or PBKEAC_08570 or PBKEAC_09150 or PBKEAC_09155.
- H2O + 1-Acyl-sn-glycero-3-phosphoethanolamine hexadecanoyl <-> H+ + Palmitate + Glycerophosphoethanolamine in the cytosol. Lysophospholipase L1 (2-acylglycerophosphoethanolamine, n-C16:0) (periplasm) (EC 3.1.1.5), encoded by PBKEAC_08565 or PBKEAC_08570 or PBKEAC_09150 or PBKEAC_09155.
- H2O + 1-Acyl-sn-glycero-3-phosphoethanolamine hexadec-9-enoyl <-> H+ + Glycerophosphoethanolamine + hexadecenoate in the cytosol. Lysophospholipase L1 (2-acylglycerophosphoethanolamine, n-C16:1) (periplasm) (EC 3.1.1.5), encoded by PBKEAC_08565 or PBKEAC_08570 or PBKEAC_09150 or PBKEAC_09155.
- H2O + 2-Acyl-sn-glycero-3-phosphoethanolamine dodecanoyl <-> H+ + Glycerophosphoethanolamine + ddca in the cytosol. Lysophospholipase L2 (2-acylglycerophosphoethanolamine, n-C12:0) (EC 3.1.1.5), encoded by PBKEAC_08565 or PBKEAC_08570 or PBKEAC_09150 or PBKEAC_09155.
- H2O + L-2-Lysophosphatidylethanolamine <-> H+ + Glycerophosphoethanolamine + octadecenoate in the cytosol. Lysophospholipase L1 (2-acylglycerophosphoethanolamine, n-C18:1) (periplasm) (EC 3.1.1.5), encoded by PBKEAC_08565 or PBKEAC_08570 or PBKEAC_09150 or PBKEAC_09155.
- H2O + 2-Acyl-sn-glycero-3-phosphoethanolamine octadec-11-enoyl <-> H+ + Glycerophosphoethanolamine + octadecenoate in the cytosol. Lysophospholipase L2 (2-acylglycerophosphoethanolamine, n-C18:1) (EC 3.1.1.5), encoded by PBKEAC_08565 or PBKEAC_08570 or PBKEAC_09150 or PBKEAC_09155.
- H2O + 2-Acyl-sn-glycero-3-phosphoethanolamine tetradecanoyl <-> H+ + Glycerophosphoethanolamine + Myristic acid in the cytosol. Lysophospholipase L2 (2-acylglycerophosphoethanolamine, n-C14:0) (EC 3.1.1.5), encoded by PBKEAC_08565 or PBKEAC_08570 or PBKEAC_09150 or PBKEAC_09155.
- H2O + 2-Acyl-sn-glycero-3-phosphoethanolamine (n-C18:0) <-> H+ + Glycerophosphoethanolamine + ocdca in the cytosol. Lysophospholipase L2 (2-acylglycerophosphoethanolamine, n-C18:0) (EC 3.1.1.5), encoded by PBKEAC_08565 or PBKEAC_08570 or PBKEAC_09150 or PBKEAC_09155.
- H2O + 1-Acyl-sn-glycero-3-phosphoethanolamine tetradecanoyl <-> H+ + Glycerophosphoethanolamine + Myristic acid in the cytosol. Lysophospholipase L1 (2-acylglycerophosphoethanolamine, n-C14:0) (periplasm) (EC 3.1.1.5), encoded by PBKEAC_08565 or PBKEAC_08570 or PBKEAC_09150 or PBKEAC_09155.
- H2O + 1-Acyl-sn-glycero-3-phosphoethanolamine dodecanoyl <-> H+ + Glycerophosphoethanolamine + ddca in the cytosol. Lysophospholipase L1 (2-acylglycerophosphoethanolamine, n-C12:0) (periplasm) (EC 3.1.1.5), encoded by PBKEAC_08565 or PBKEAC_08570 or PBKEAC_09150 or PBKEAC_09155.
- H2O + 1-Acyl-sn-glycero-3-phosphoethanolamine tetradec-7-enoyl <-> H+ + Glycerophosphoethanolamine + tetradecenoate in the cytosol. Lysophospholipase L1 (2-acylglycerophosphoethanolamine, n-C14:1) (periplasm) (EC 3.1.1.5), encoded by PBKEAC_08565 or PBKEAC_08570 or PBKEAC_09150 or PBKEAC_09155.
- H2O + 2-Acyl-sn-glycero-3-phosphoethanolamine hexadec-9-enoyl <-> H+ + Glycerophosphoethanolamine + hexadecenoate in the cytosol. Lysophospholipase L2 (2-acylglycerophosphoethanolamine, n-C16:1) (EC 3.1.1.5), encoded by PBKEAC_08565 or PBKEAC_08570 or PBKEAC_09150 or PBKEAC_09155.
- H2O + 1-Acyl-sn-glycero-3-phosphoglycerol hexadec-9-enoyl <-> H+ + Glycerophosphoglycerol + hexadecenoate in the cytosol. Lysophospholipase L1 (2-acylglycerophosphoglycerol, n-C16:1) (periplasm) (EC 3.1.1.5), encoded by PBKEAC_08565 or PBKEAC_08570 or PBKEAC_09150 or PBKEAC_09155.
- H2O + Glycerophosphoglycerol -> H+ + Glycerol-3-phosphate + Glycerol in the cytosol. Glycerophosphodiester phosphodiesterase (Glycerophosphoglycerol) (EC 3.1.4.46), encoded by PBKEAC_02060 or PBKEAC_02175 or PBKEAC_02370 or PBKEAC_03790 or PBKEAC_05130 or PBKEAC_07775 or PBKEAC_09170 or PBKEAC_09175 or PBKEAC_09180 or PBKEAC_09185 or PBKEAC_11035.
- 2 H+ + Glycerol-3-phosphate + Palmitoyl-ACP -> ACP + 1-hexadecanoyl-sn-glycerol 3-phosphate in the cytosol. glycerol-3-phosphate acyltransferase (C16:0) (EC 2.3.1.15), encoded by PBKEAC_12080.
- H2O + 1-hexadec-9-enoyl-sn-glycerol 3-phosphate <-> 2 H+ + Glycerol-3-phosphate + hexadecenoate in the cytosol. Lysophospholipase L1 (2-acylglycerophosphotidate, n-C16:1) (periplasm) (EC 3.1.1.5), encoded by PBKEAC_08565 or PBKEAC_08570 or PBKEAC_09150 or PBKEAC_09155.
- H2O + 1-tetradecanoyl-sn-glycerol 3-phosphate <-> H+ + Glycerol-3-phosphate + Myristic acid in the cytosol. Lysophospholipase L1 (2-acylglycerophosphotidate, n-C14:0) (periplasm) (EC 3.1.1.5), encoded by PBKEAC_08565 or PBKEAC_08570 or PBKEAC_09150 or PBKEAC_09155.
- H2O + 2-Acyl-sn-glycero-3-phosphoglycerol tetradecanoyl <-> H+ + Glycerophosphoglycerol + Myristic acid in the cytosol. Lysophospholipase L2 (2-acylglycerophosphoglycerol, n-C14:0) (EC 3.1.1.5), encoded by PBKEAC_08565 or PBKEAC_08570 or PBKEAC_09150 or PBKEAC_09155.
- H2O + 2-Acyl-sn-glycero-3-phosphoglycerol dodecanoyl <-> H+ + ddca + Glycerophosphoglycerol in the cytosol. Lysophospholipase L2 (2-acylglycerophosphoglycerol, n-C12:0) (EC 3.1.1.5), encoded by PBKEAC_08565 or PBKEAC_08570 or PBKEAC_09150 or PBKEAC_09155.
- H2O + 1-Acyl-sn-glycero-3-phosphoglycerol dodecanoyl <-> H+ + ddca + Glycerophosphoglycerol in the cytosol. Lysophospholipase L1 (2-acylglycerophosphoglycerol, n-C12:0) (periplasm) (EC 3.1.1.5), encoded by PBKEAC_08565 or PBKEAC_08570 or PBKEAC_09150 or PBKEAC_09155.
- H2O + 1-Acyl-sn-glycero-3-phosphoglycerol octadecanoyl <-> H+ + ocdca + Glycerophosphoglycerol in the cytosol. Lysophospholipase L1 (2-acylglycerophosphoglycerol, n-C18:0) (periplasm) (EC 3.1.1.5), encoded by PBKEAC_08565 or PBKEAC_08570 or PBKEAC_09150 or PBKEAC_09155.
- H2O + 2-Acyl-sn-glycero-3-phosphoglycerol octadecanoyl <-> H+ + ocdca + Glycerophosphoglycerol in the cytosol. Lysophospholipase L2 (2-acylglycerophosphoglycerol, n-C18:0) (EC 3.1.1.5), encoded by PBKEAC_08565 or PBKEAC_08570 or PBKEAC_09150 or PBKEAC_09155.
- H2O + 1-Acyl-sn-glycero-3-phosphoglycerol tetradec-7-enoyl <-> H+ + Glycerophosphoglycerol + tetradecenoate in the cytosol. Lysophospholipase L1 (2-acylglycerophosphoglycerol, n-C14:1) (periplasm) (EC 3.1.1.5), encoded by PBKEAC_08565 or PBKEAC_08570 or PBKEAC_09150 or PBKEAC_09155.
- H2O + 2-Acyl-sn-glycero-3-phosphoglycerol octadec-11-enoyl <-> H+ + Glycerophosphoglycerol + octadecenoate in the cytosol. Lysophospholipase L2 (2-acylglycerophosphoglycerol, n-C18:1) (EC 3.1.1.5), encoded by PBKEAC_08565 or PBKEAC_08570 or PBKEAC_09150 or PBKEAC_09155.
- H2O + 1-Acyl-sn-glycero-3-phosphoglycerol tetradecanoyl <-> H+ + Glycerophosphoglycerol + Myristic acid in the cytosol. Lysophospholipase L1 (2-acylglycerophosphoglycerol, n-C14:0) (periplasm) (EC 3.1.1.5), encoded by PBKEAC_08565 or PBKEAC_08570 or PBKEAC_09150 or PBKEAC_09155.
- H2O + 1-Acyl-sn-glycero-3-phosphoglycerol octadec-11-enoyl <-> H+ + Glycerophosphoglycerol + octadecenoate in the cytosol. Lysophospholipase L1 (2-acylglycerophosphoglycerol, n-C18:1) (periplasm) (EC 3.1.1.5), encoded by PBKEAC_08565 or PBKEAC_08570 or PBKEAC_09150 or PBKEAC_09155.
- H2O + 2-Acyl-sn-glycero-3-phosphoglycerol hexadec-9-enoyl <-> H+ + Glycerophosphoglycerol + hexadecenoate in the cytosol. Lysophospholipase L2 (2-acylglycerophosphoglycerol, n-C16:1) (EC 3.1.1.5), encoded by PBKEAC_08565 or PBKEAC_08570 or PBKEAC_09150 or PBKEAC_09155.
- ATP + CoA + hexadecenoate -> PPi + AMP + Hexadecenoyl-CoA in the cytosol. fatty-acid--CoA ligase (hexadecenoate), peroxisomal, encoded by PBKEAC_01355 or PBKEAC_11070 or PBKEAC_15395.
- ATP + CoA + octadecenoate -> PPi + AMP + Octadecenoyl-CoA in the cytosol. fatty-acid--CoA ligase (octadecenoate), encoded by PBKEAC_01355 or PBKEAC_11070 or PBKEAC_15395.
- L-Serine + Homocysteine -> H2O + Cystathionine in the cytosol. L-Serine hydro-lyase (adding homocysteine) (EC 4.2.1.22), no gene assigned.
- H2O + Cystathionine -> NH3 + Pyruvate + Homocysteine in the cytosol. Cystathionine L-homocysteine-lyase (deaminating) (EC 4.4.1.8), encoded by PBKEAC_14875.
- Pyruvate + UTP -> UDP + Phosphoenolpyruvate + H+ in the cytosol. UTP:pyruvate 2-O-phosphotransferase (EC 2.7.1.40), encoded by PBKEAC_12535.
- Pyruvate + CTP -> Phosphoenolpyruvate + H+ + CDP in the cytosol. CTP:pyruvate 2-O-phosphotransferase (EC 2.7.1.40), encoded by PBKEAC_12535.
- H2O + gly-asp-L <-> Glycine + L-Aspartate in the cytosol. aminopeptidase (EC 3.4.13.18), encoded by PBKEAC_06650.
- H2O + Gly-Phe <-> Glycine + L-Phenylalanine in the cytosol. Gly-Phe aminopeptidase (EC 3.4.11.2), encoded by PBKEAC_06650.
- H2O + L-alanylglycine <-> Glycine + L-Alanine in the cytosol. aminopeptidase (EC 3.4.13.18), encoded by PBKEAC_06650.
- H2O + Gly-Tyr <-> Glycine + L-Tyrosine in the cytosol. Gly-Try aminopeptidase (EC 3.4.11.2), encoded by PBKEAC_06650.
- H2O + Gly-Gln <-> Glycine + L-Glutamine in the cytosol. aminopeptidase (EC 3.4.13.18), encoded by PBKEAC_06650.
- H2O + Gly-Cys <-> Glycine + L-Cysteine in the cytosol. Gly-Cys aminopeptidase (EC 3.4.11.2), encoded by PBKEAC_06650.
- H2O + gly-glu-L <-> L-Glutamate + Glycine in the cytosol. methionyl aminopeptidase, encoded by PBKEAC_06650.
- ATP + L-Glutamate + 10-Formyltetrahydrofolate -> ADP + Phosphate + H+ + 10-Formyl-THF-L-glutamate in the cytosol. 10-Formyltetrahydrofolate:L-glutamate ligase (ADP-forming) (EC 6.3.2.12, 6.3.2.17), encoded by PBKEAC_08255 and PBKEAC_08255.
- H2O + ala-L-glu-L <-> L-Glutamate + L-Alanine in the cytosol. methionyl aminopeptidase, encoded by PBKEAC_06650.
- H2O + ala-L-Thr-L <-> L-Alanine + L-Threonine in the cytosol. methionyl aminopeptidase, encoded by PBKEAC_06650.
- H2O + ala-L-asp-L <-> L-Alanine + L-Aspartate in the cytosol. aminopeptidase (EC 3.4.13.18), encoded by PBKEAC_06650.
- H2O + Ala-His <-> L-Alanine + L-Histidine in the cytosol. aminopeptidase (EC 3.4.13.18), encoded by PBKEAC_06650.
- H2O + H+ + met-L-ala-L <-> L-Alanine + L-Methionine in the cytosol. methionyl aminopeptidase, encoded by PBKEAC_06650.
- H2O + Gly-Met <-> Glycine + L-Methionine in the cytosol. aminopeptidase (EC 3.4.13.18), encoded by PBKEAC_06650.
- H2O + Gly-Leu <-> Glycine + L-Leucine in the cytosol. Gly-Leu aminopeptidase (EC 3.4.11.2), encoded by PBKEAC_06650.
- H2O + gly-asn-L <-> Glycine + L-Asparagine in the cytosol. methionyl aminopeptidase, encoded by PBKEAC_06650.
- 7-oxoheptanoic acid + NADH + H+ + L-Cysteine -> 7-mercaptoheptanoic acid + NAD + L-Serine in the cytosol. 7-mercaptoheptanoate synthase, no gene assigned.
- FADH2 + Ubiquinone-8 -> FAD + H+ + Ubiquinol-8 in the cytosol. succinate dehyrdogenase, encoded by PBKEAC_04250 and PBKEAC_04245.
- H+ + Myristoyl-ACP + 1-tetradecanoyl-sn-glycerol 3-phosphate -> ACP + 1,2-ditetradecanoyl-sn-glycerol 3-phosphate in the cytosol. 1-tetradecanoyl-sn-glycerol 3-phosphate O-acyltransferase (n-C14:0) (EC 2.3.1.51), encoded by PBKEAC_13785.
- CTP + 1,2-ditetradecanoyl-sn-glycerol 3-phosphate -> PPi + H+ + CDP-1,2-ditetradecanoylglycerol in the cytosol. CDP-diacylglycerol synthetase (n-C14:0) (EC 2.7.7.41), encoded by PBKEAC_03135.
- CTP + 1,2-diisohexadecanoyl-sn-glycerol 3-phosphate -> PPi + H+ + CDP-1,2-diisohexadecanoylglycerol in the cytosol. isohexadecanoyl-phosphatidate cytidylyltransferase (EC 2.7.7.41), encoded by PBKEAC_03135.
- H2O + LACT <-> D-Glucose + Galactose in the cytosol. Lactose galactohydrolase (EC 3.2.1.108, 3.2.1.23), encoded by PBKEAC_00120 or PBKEAC_01375 or PBKEAC_02085 or PBKEAC_03570 or PBKEAC_07685 or PBKEAC_07690 or PBKEAC_07705 or PBKEAC_08705 or PBKEAC_08935 or PBKEAC_09685 or PBKEAC_10415.
- H2O + Maltopentaose <-> D-Glucose + Maltotetraose in the cytosol. Maltodextrin glucosidase (maltopentaose), encoded by PBKEAC_02115 or PBKEAC_02430.
- H2O + Maltohexaose <-> D-Glucose + Maltopentaose in the cytosol. Maltodextrin glucosidase (maltohexaose), encoded by PBKEAC_02115 or PBKEAC_02430.
- H2O + alpha-Methyl-D-glucoside <-> D-Glucose + Methanol in the cytosol. beta-glucosidase (methyl-alpha-D-glucoside) (EC 3.2.1.21), encoded by PBKEAC_01020 or PBKEAC_01115 or PBKEAC_03545 or PBKEAC_07680 or PBKEAC_12395 or PBKEAC_12410 or PBKEAC_12415 or PBKEAC_13575.
- H2O + beta-Methylglucoside <-> D-Glucose + Methanol in the cytosol. beta-glucosidase (EC 3.2.1.21), encoded by PBKEAC_01020 or PBKEAC_01115 or PBKEAC_03545 or PBKEAC_07680 or PBKEAC_12395 or PBKEAC_12410 or PBKEAC_12415 or PBKEAC_13575.
- Maltose + Maltohexaose <-> D-Glucose + Maltoheptaose in the cytosol. Amylomaltase (maltohexaose) (EC 2.4.1.25), encoded by PBKEAC_05020.
- Phosphate + Maltopentaose <-> Glucose-1-phosphate + Maltotetraose in the cytosol. Maltodextrin phosphorylase (maltopentaose), encoded by PBKEAC_08830.
- Phosphate + Glycogen <-> Glucose-1-phosphate + glycogen(n-1) in the cytosol. 1,4-alpha-glucan-branching enzyme, encoded by PBKEAC_08830.
- Phosphate + Maltohexaose <-> Glucose-1-phosphate + Maltopentaose in the cytosol. Maltodextrin phosphorylase (maltohexaose), encoded by PBKEAC_08830.
- CTP + 1,2-ditetradec-7-enoyl-sn-glycerol 3-phosphate -> PPi + H+ + CDP-1,2-ditetradec-7-enoylglycerol in the cytosol. CDP-diacylglycerol synthetase (n-C14:1) (EC 2.7.7.41), encoded by PBKEAC_03135.
- NADH + H+ + 6-methyl-trans-oct-2-enoyl-ACP -> NAD + 6-methyl-octanoyl-ACP in the cytosol. 6-methyl-trans-oct-2-enoyl-ACP:NAD+ oxidoreductase (A-specific) (EC 1.3.1.0), encoded by PBKEAC_11620.
- NADH + H+ + 12-methyl-trans-tetra-dec-2-enoyl-ACP -> NAD + 12-methyl-tetra-decanoyl-ACP in the cytosol. 12-methyl-trans-tetra-dec-2-enoyl-ACP:NAD+ oxidoreductase (A-specific) (EC 1.3.1.0), encoded by PBKEAC_11620.
- NADPH + H+ + 13-methyl-3-oxo-tetra-decanoyl-ACP <-> NADP + 13-methyl-3-hydroxy-tetra-decanoyl-ACP in the cytosol. 13-methyl-3-oxo-tetra-decanoyl-ACP:NADP+ oxidoreductase (EC 1.1.1.0), encoded by PBKEAC_15070.
- H2O + ATP + Selenomethionine -> Phosphate + PPi + H+ + Se-Adenosylselenomethionine in the cytosol. ATP:L-selenomethione S-adenosyltransferase (EC 2.5.1.6), encoded by PBKEAC_10915.
- NADPH + H+ + 8-methyl-3-oxo-nonanoyl-ACP <-> NADP + 8-methyl-3-hydroxy-nonanoyl-ACP in the cytosol. 8-methyl-3-oxo-nonanoyl-ACP:NADP+ oxidoreductase (EC 1.1.1.0), encoded by PBKEAC_15070.
- NAD + TTP -> NADP + H+ + dTDP in the cytosol. NAD kinase (dTTP) (EC 2.7.1.23), encoded by PBKEAC_04910.
- H2O + gly-pro-L -> Glycine + L-Proline in the cytosol. methionyl aminopeptidase, encoded by PBKEAC_06650.
- ATP + CoA + fa4 -> PPi + AMP + fa4coa in the cytosol. FACOAL150(anteiso) (EC 6.2.1.3), encoded by PBKEAC_01355 or PBKEAC_11070 or PBKEAC_15395.
- CTP + 1,2-diisotetradecanoyl-sn-glycerol 3-phosphate -> PPi + H+ + CDP-1,2-diisotetradecanoylglycerol in the cytosol. isotetradecanoyl-phosphatidate cytidylyltransferase (EC 2.7.7.41), encoded by PBKEAC_03135.
- H2O + N-Acetyl-D-glucosamine(anhydrous)N-Acetylmuramyl-tetrapeptide <-> N-Acetyl-D-glucosamine + 1,6-anhydrous-N-Acetylmuramyl-tetrapeptide in the cytosol. N-Acetyl-D-glucosamine(anhydrous)N-Acetylmuramyl-tetrapeptide beta -1,4-N-acetylglucosaminidase, encoded by PBKEAC_10035 or PBKEAC_12405 or PBKEAC_15360.